ammonia assimilation cycle III in an organism or community that the file does not name
Subsystem of GCA_014131695.1 (dienerlab/2026_strain_course), a genome-scale metabolic model of an organism or community that the file does not name. It holds 8 reactions and 6 genes.

reaction | equation | compartment | EC | gene rule | PMID
rxn00342_c0: L-Asparagine amidohydrolase | H2O + L-Asparagine → NH3 + L-Aspartate | cytosol | 3.5.1.38, 3.5.1.2 | CP036346_1_1797 | -
rxn00347_c0: L-Aspartate ammonia-lyase | L-Aspartate → NH3 + Fumarate | cytosol | 3.5.1.38, 3.5.1.2 | CP036346_1_1797 | -
rxn01153_c0: D-Glutamine amidohydrolase | H2O + D-Glutamine → NH3 + D-Glutamate | cytosol | 3.5.1.38, 3.5.1.2 | CP036346_1_1797 | -
rxn31278_c0: glutamine synthetase, putative | NH3 + ATP + Undecaprenyl-diphospho-N-acetylmuramoyl-(N-acetylglucosamine)-L-alanyl-D-glutamyl-L-lysyl-D-alanyl-D-alanine → Phosphate + H+ + ADP + Undecaprenyl-diphospho-N-acetylmuramoyl-(N-acetylglucosamine)-L-alanyl-D-glutaminyl-L-lysyl-D-alanyl-D-alanine | cytosol | 6.3.1.2 | CP036346_1_361 | -
rxn31279_c0: glutamine synthetase, putative | NH3 + ATP + Undecaprenyl-diphospho-N-acetylmuramoyl--N-acetylglucosamine-L-ala-D-glu-meso-2-6-diaminopimeloyl-D-ala-D-ala → Phosphate + H+ + ADP + Undecaprenyl-diphospho-N-acetylmuramoyl-(N-acetylglucosamine)-L-alanyl-D-glutaminyl-meso-2,6-diaminopimeloyl-D-alanyl-D-alanine | cytosol | 6.3.1.2 | CP036346_1_361 | -
rxn00184_c0: L-Glutamate:NADP+ oxidoreductase (deaminating) | H2O + NADP + L-Glutamate ⇌ H+ + NH3 + NADPH + 2-Oxoglutarate | cytosol | 1.4.1.3, 1.4.1.4 | ((CP036346_1_2653 or CP036346_1_2689) and CP036346_1_2690) or CP036346_1_1811 | -
rxn00187_c0: L-Glutamate:ammonia ligase (ADP-forming) | NH3 + ATP + L-Glutamate → Phosphate + H+ + ADP + L-Glutamine | cytosol | 6.3.1.2 | CP036346_1_361 | -
rxn00189_c0: L-Glutamine amidohydrolase | H2O + L-Glutamine → NH3 + L-Glutamate | cytosol | 3.5.1.38, 3.5.1.2 | CP036346_1_1797 | -